One subsystem of PR_SR_Cellulose (itsamit/BovineGut), a genome-scale metabolic model of an organism or community that the file does not name: 25 reactions and 44 genes.
The model file names no subsystems; reactions are grouped by the subsystem or pathway that their identifiers have in BiGG, VMH, KEGG or MetaCyc, so a group may be only a fragment of its pathway.

reaction | equation | compartment | EC | gene rule | PMID
maltose glucohydrolase | Maltose + H2O → 2 D-Glucose | c0sr | 3.2.1.20 | fig|6666666.1104745.peg.2001 | -
Amylomaltase (maltotetraose) | Maltotetraose + Maltose ⇌ Maltopentaose + D-Glucose | c0sr | 2.4.1.25, 2.4.1.8, 3.2.1.20 | fig|6666666.1104745.peg.2622 | -
Amylomaltase (maltopentaose) | Maltose + Maltopentaose ⇌ Maltohexaose + D-Glucose | c0sr | 2.4.1.25, 2.4.1.8, 3.2.1.20 | fig|6666666.1104745.peg.2622 | -
Amylomaltase (maltotriose) | Amylotriose + Maltose ⇌ D-Glucose + Maltotetraose | c0sr | 2.4.1.25, 2.4.1.8, 3.2.1.20 | fig|6666666.1104745.peg.2622 | -
Maltose alpha-D-glucosylmutase | Maltose ⇌ TRHL | c0sr | 5.4.99.16 | fig|6666666.1104745.peg.567 | -
ATP alpha D glucose 1 phosphate adenylyltransferase | Glucose-1-phosphate + ATP ⇌ ADPglucose + PPi | c0sr | 2.7.7.27 | (fig|6666666.1104745.peg.2617) and (fig|6666666.1104745.peg.2618) | -
UDPglucuronate 4-epimerase | UDPglucuronate ⇌ UDPgalacturonate | c0sr | 5.1.3.6 | fig|6666666.1104745.peg.564 | -
3 phospho D glyceroyl phosphate alpha D glucose 1 phosphate 6 phosphotransferase | H+ + Glucose-1-phosphate + 1,3-Bisphospho-D-glycerate ⇌ alpha-D-glucose-1,6-biphosphate + 3-Phosphoglycerate | c0sr | 2.7.1.106 | fig|6666666.1104745.peg.1964 or fig|6666666.1104745.peg.2114 | -
Sucrose 6-phosphate fructohydrolase | H2O + 6-Phosphosucrose ⇌ D-glucose-6-phosphate + D-Fructose | c0sr | 3.2.1.26 | fig|6666666.1104745.peg.216 | -
GTP:alpha-D-glucose-1-phosphate guanylyltransferase | GTP + Glucose-1-phosphate ⇌ GDP-glucose + PPi | c0sr | 2.7.7.34 | fig|6666666.1104745.peg.2171 | -
maltose glucohydrolase | Maltose + H2O → 2 D-Glucose | c0pr | 3.2.1.20 | fig|6666666.670881.peg.270 or fig|6666666.670881.peg.1724 or fig|6666666.670881.peg.2293 or fig|6666666.670881.peg.115 or fig|6666666.670881.peg.2422 or fig|6666666.670881.peg.2971 or fig|6666666.670881.peg.2295 or fig|6666666.670881.peg.2292 | -
Amylomaltase (maltotetraose) | Maltotetraose + Maltose ⇌ Maltopentaose + D-Glucose | c0pr | 2.4.1.25, 2.4.1.8, 3.2.1.20 | fig|6666666.670881.peg.2874 or fig|6666666.670881.peg.1443 | -
D-Glucoside glucohydrolase | D-Glucoside + H2O ⇌ ROH + D-Glucose | c0pr | 3.2.1.21 | fig|6666666.670881.peg.1229 | -
Amylomaltase (maltopentaose) | Maltose + Maltopentaose ⇌ Maltohexaose + D-Glucose | c0pr | 2.4.1.25, 2.4.1.8, 3.2.1.20 | fig|6666666.670881.peg.1443 or fig|6666666.670881.peg.2874 | -
Amylomaltase (maltotriose) | Amylotriose + Maltose ⇌ D-Glucose + Maltotetraose | c0pr | 2.4.1.25, 2.4.1.8, 3.2.1.20 | fig|6666666.670881.peg.2874 or fig|6666666.670881.peg.1443 | -
Dextrin 6-alpha-D-glucanohydrolase | Starch + H2O ⇌ Amylose + D-Glucose | c0pr | 3.2.1.33 | fig|6666666.670881.peg.2795 or fig|6666666.670881.peg.2415 or fig|6666666.670881.peg.1207 or fig|6666666.670881.peg.2553 or fig|6666666.670881.peg.2801 | -
alpha,alpha-Trehalose glucohydrolase | TRHL + H2O ⇌ 2 D-Glucose | c0pr | 3.2.1.28 | fig|6666666.670881.peg.2421 | -
cellobiose glucohydrolase | CELB + H2O → 2 beta-D-Glucose | c0pr | 3.2.1.21 | fig|6666666.670881.peg.2057 or fig|6666666.670881.peg.2910 or fig|6666666.670881.peg.2853 or fig|6666666.670881.peg.2040 or fig|6666666.670881.peg.2420 or fig|6666666.670881.peg.422 or fig|6666666.670881.peg.2814 or fig|6666666.670881.peg.2709 or fig|6666666.670881.peg.2775 or fig|6666666.670881.peg.1909 or fig|6666666.670881.peg.1233 or fig|6666666.670881.peg.1229 | -
UDPglucuronate 4-epimerase | UDPglucuronate ⇌ UDPgalacturonate | c0pr | 5.1.3.6 | fig|6666666.670881.peg.1298 | -
3 phospho D glyceroyl phosphate alpha D glucose 1 phosphate 6 phosphotransferase | H+ + Glucose-1-phosphate + 1,3-Bisphospho-D-glycerate ⇌ 3-Phosphoglycerate + alpha-D-glucose-1,6-biphosphate | c0pr | 2.7.1.106 | fig|6666666.670881.peg.1269 | -
beta-D-Glucose 1-phosphate 1,6-phosphomutase | beta-D-Glucose 1-phosphate ⇌ beta-D-Glucose 6-phosphate | c0pr | 5.4.2.6 | fig|6666666.670881.peg.1883 or fig|6666666.670881.peg.1883 | -
Sucrose 6-phosphate fructohydrolase | 6-Phosphosucrose + H2O ⇌ D-glucose-6-phosphate + D-Fructose | c0pr | 3.2.1.26 | fig|6666666.670881.peg.2873 | -
CTP alpha D glucose 1 phosphate cytidylyltransferase | CTP + Glucose-1-phosphate ⇌ CDP-glucose + PPi | c0pr | 2.7.7.33 | fig|6666666.670881.peg.441 | -
cellobiose glucohydrolase | H2O + CELB → 2 D-Glucose | c0pr | 3.2.1.21, 3.2.1.74 | fig|6666666.670881.peg.2814 or fig|6666666.670881.peg.2709 or fig|6666666.670881.peg.2775 or fig|6666666.670881.peg.1909 or fig|6666666.670881.peg.1233 or fig|6666666.670881.peg.2057 or fig|6666666.670881.peg.2910 or fig|6666666.670881.peg.2853 or fig|6666666.670881.peg.2420 or fig|6666666.670881.peg.2040 or fig|6666666.670881.peg.422 or fig|6666666.670881.peg.1229 | -
GTP:alpha-D-glucose-1-phosphate guanylyltransferase | GTP + Glucose-1-phosphate ⇌ GDP-glucose + PPi | c0pr | 2.7.7.34 | fig|6666666.670881.peg.1377 | -

Genes: fig|6666666.1104745.peg.2001, fig|6666666.1104745.peg.2622, fig|6666666.1104745.peg.567, fig|6666666.1104745.peg.2617, fig|6666666.1104745.peg.2618, fig|6666666.1104745.peg.564, fig|6666666.1104745.peg.1964, fig|6666666.1104745.peg.2114, fig|6666666.1104745.peg.216, fig|6666666.1104745.peg.2171, fig|6666666.670881.peg.270, fig|6666666.670881.peg.1724, fig|6666666.670881.peg.2293, fig|6666666.670881.peg.115, fig|6666666.670881.peg.2422, fig|6666666.670881.peg.2971, fig|6666666.670881.peg.2295, fig|6666666.670881.peg.2292, fig|6666666.670881.peg.2874, fig|6666666.670881.peg.1443, fig|6666666.670881.peg.1229, fig|6666666.670881.peg.2057, fig|6666666.670881.peg.2910, fig|6666666.670881.peg.2853, fig|6666666.670881.peg.2040, fig|6666666.670881.peg.2420, fig|6666666.670881.peg.422, fig|6666666.670881.peg.2814, fig|6666666.670881.peg.2709, fig|6666666.670881.peg.2775, fig|6666666.670881.peg.1909, fig|6666666.670881.peg.1233, fig|6666666.670881.peg.1298, fig|6666666.670881.peg.1269, fig|6666666.670881.peg.1883, fig|6666666.670881.peg.2873, fig|6666666.670881.peg.441, fig|6666666.670881.peg.2795, fig|6666666.670881.peg.2415, fig|6666666.670881.peg.1207, fig|6666666.670881.peg.2553, fig|6666666.670881.peg.2801, fig|6666666.670881.peg.2421, fig|6666666.670881.peg.1377

Subsystem: Starch and sucrose metabolism